One subsystem of Path2Models BMID000000142700, a genome-scale metabolic model of Clostridium stercorarium subsp. stercorarium (strain ATCC 35414 / DSM 8532 / NCIMB 11754): 1 reaction and 4 genes.
The model assigns no subsystems; reactions are grouped by the KEGG pathway of their KEGG reaction, so a group may be only a fragment of its pathway. Arrows are two-way because the pipeline did not curate directions.

reaction | equation | compartment | EC | gene rule | PMID
sedoheptulose-7-phosphate:D-glyceraldehyde-3-phosphate glycolaldehydetransferase | sedoheptulose 7-phosphate(2-) + 1-deoxy-1-imino-D-erythrose 4-phosphate ⇌ 3-amino-3-deoxy-D-fructose 6-phosphate + D-ribose 5-phosphate | intracellular | 2.2.1.-, 2.2.1.1 | Clst_1011 or Clst_1012 or Clst_2184 or Clst_2185 | -

Subsystem: Biosynthesis of ansamycins